One subsystem of AGORA2 Staphylococcus aureus M1481, a genome-scale metabolic model of Staphylococcus aureus M1481, version 2.01: 3 reactions and 2 genes.

- 6,7-dihydrobiopterin + H+ + NADH → NAD+ + 5,6,7,8-tetrahydrobiopterin in the cytosol. 6, 7-Dihydropteridine Reductase (EC 1.5.1.34), encoded by UEA_RS14055.
- GTP + H2O → 7,8-dihydroneopterin 3-triphosphate(4-) + Formate + H+ in the cytosol. GTP Cyclohydrolase I (EC 3.5.4.16), encoded by 1158497.3.50_2.peg.
- 6,7-dihydrobiopterin + H+ + NADPH → NADP+ + 5,6,7,8-tetrahydrobiopterin in the cytosol. NADPH:6, 7-Dihydropteridine Oxidoreductase Ec:1.5.1.34, encoded by UEA_RS14055.

Genes: UEA_RS14055, 1158497.3.50_2.peg

Subsystem: Tetrahydrobiopterin metabolism